MG1363_20190628_active_subnetwork (SystemsBioinformatics/ecmtool): Vitamin Cofactor biosynthesis
Organism: Lactococcus cremoris subsp. cremoris MG1363
20 reactions and 17 genes.

reaction | equation | compartment | EC | gene rule | PMID
ADCS: 4 amino 4 deoxychorismate synthase | Chorismate + L_Glutamine → L_Glutamate + 4 amino 4 deoxychorismate | cytosol | 2.6.1.85 | pabB and pabA | -
ADCL: 4 aminobenzoate synthase | 4 amino 4 deoxychorismate → Pyruvate + H + 4_Aminobenzoate | cytosol | 4.1.3.38 | pabB and pabA | -
FOLD3: dihydropteroate synthase | 2 Amino 4 hydroxy 6 hydroxymethyl 7 8 dihydropteridine diphosphate + 4_Aminobenzoate → Diphosphate + Dihydropteroate | cytosol | 2.5.1.15 | folP | -
DHFS: dihydrofolate synthase | L_Glutamate + ATP + Dihydropteroate → Phosphate + ADP + H + 7 8 Dihydrofolate | cytosol | 6.3.2.12, 6.3.2.17 | folC | -
DHFR: dihydrofolate reductase | Nicotinamide adenine dinucleotide phosphate reduced + H + 7 8 Dihydrofolate ⇌ NADP+ + 5 6 7 8 Tetrahydrofolate | cytosol | 1.5.1.3 | dfrA | -
FTHFLi: formate tetrahydrofolate ligase | ATP + Formate + 5 6 7 8 Tetrahydrofolate → ADP + Phosphate + 10_Formyltetrahydrofolate | cytosol | 6.3.4.3 | fhs | -
MTHFC: methenyltetrahydrofolate cyclohydrolase | H2O + 5 10 Methenyltetrahydrofolate ⇌ H + 10_Formyltetrahydrofolate | cytosol | 3.5.4.9 | folD | -
DHNPA_1: dihydroneopterin aldolase | 2 Amino 4 hydroxy 6 D erythro 1 2 3 trihydroxypropyl 7 8 dihydropteridine → Glycolaldehyde + 2 Amino 4 hydroxy 6 hydroxymethyl 7 8 dihydropteridine | cytosol | - | folB | -
HPPK: 2 amino 4 hydroxy 6 hydroxymethyldihydropteridine diphosphokinase | ATP + 2 Amino 4 hydroxy 6 hydroxymethyl 7 8 dihydropteridine → 2 Amino 4 hydroxy 6 hydroxymethyl 7 8 dihydropteridine diphosphate + H + AMP | cytosol | - | folKE | -
TMDPK: thiamine diphosphokinase | Thiamin + ATP → H + Thiamine_diphosphate + AMP | cytosol | 2.7.6.2 | thiN | -
MTHFD: methylenetetrahydrofolate dehydrogenase NADP | 5 10 Methylenetetrahydrofolate + NADP+ ⇌ Nicotinamide adenine dinucleotide phosphate reduced + 5 10 Methenyltetrahydrofolate | cytosol | 1.5.1.5 | folD | -
NAPRT: NAPRTase | 5 Phospho alpha D ribose 1 diphosphate + H + Nicotinate → Diphosphate + Nicotinate D ribonucleotide | cytosol | 2.4.2.11 | pncB | -
NNATr: nicotinate nucleotide adenylyltransferase | Nicotinate D ribonucleotide + H + ATP → Diphosphate + Deamino_NAD | cytosol | 2.7.7.1, 2.7.7.18 | nadD or nadD | -
NADS1: NAD synthase nh4 | Ammonium + Deamino_NAD + ATP → Diphosphate + H + NAD+ + AMP | cytosol | 6.3.5.1, 6.3.1.5 | nadE | -
PNTK: pantothenate kinase | ATP + R Pantothenate → ADP + H + D 4 Phosphopantothenate | cytosol | 2.7.1.33 | coaA | -
PPNCL: phosphopantothenate cysteine ligase | CTP + L_Cysteine + D 4 Phosphopantothenate → Phosphate + H + N R 4 Phosphopantothenoyl L cysteine + CDP | cytosol | 6.3.2.5 | dfpA | -
PPCDC: phosphopantothenoylcysteine decarboxylase | H + N R 4 Phosphopantothenoyl L cysteine → CO2 + Pantetheine 4 phosphate | cytosol | 4.1.1.36 | dfpA | -
PTPATi: pantetheine phosphate adenylyltransferase | H + ATP + Pantetheine 4 phosphate ⇌ Diphosphate + Dephospho_CoA | cytosol | 2.7.7.3 | coaD | -
DPCOAK: dephospho CoA kinase | Dephospho_CoA + ATP → ADP + H + Coenzyme_A | cytosol | 2.7.1.24 | coaE | -
GTPCI: GTP cyclohydrolase I | H2O + GTP → 2 Amino 4 hydroxy 6 erythro 1 2 3 trihydroxypropyl dihydropteridine triphosphate + H + Formate | cytosol | 3.5.4.16 | folKE | -